One subsystem of 2702.527 (emmamglass/bacterialvaginosis_interactions), a genome-scale metabolic model of Gardnerella vaginalis: 8 reactions and 6 genes.
The model file names no subsystems; reactions are grouped by the subsystem or pathway that their identifiers have in BiGG, VMH, KEGG or MetaCyc, so a group may be only a fragment of its pathway.
Gene identifiers with a prefix, such as lje:BUE77_02575, appear to be sequence matches in KEGG and can belong to other species.

1. Undecaprenyl-diphosphate phosphohydrolase, EC 3.6.1.27
   Bactoprenyl diphosphate + H2O → Undecaprenylphosphate + Phosphate + 2 H+  (cytosol)
   Genes: lje:BUE77_02575

2. Udpmurac(Oyl-L-Ala-D-Gamma-Glu-L-Lys-D-Ala-D-Ala):Undecaprenyl-Phosphate Phospho-N-Acetylmuramoyl-Pentapeptide-Transferase, EC 2.7.8.13
   UDPMurAc(oyl-L-Ala-D-gamma-Glu-L-Lys-D-Ala-D-Ala) + Undecaprenylphosphate ⇌ MurAc(oyl-L-Ala-D-gamma-Glu-L-Lys-D-Ala-D-Ala)-diphospho- undecaprenol + UMP  (cytosol)
   Genes: gvh:HMPREF9231_1086

3. Udp-N-Acetylmuramoyl-L-Alanyl-Gamma-D-Glutamyl-Meso-2,6-Diaminopimeloyl-D-Alanyl-D-Alanine:Undecaprenyl-Phosphate Phospho-N-Acetylmuramoyl-Pentapeptide-Transferase, EC 2.7.8.13
   UDP-N-acetylmuramoyl-L-alanyl-D-glutamyl-6-carboxy-L-lysyl-D-alanyl- D-alanine + Undecaprenylphosphate ⇌ Undecaprenyl-diphospho-N-acetylmuramoyl-L-alanyl-D-glutamyl-meso-2-6-diaminopimeloyl-D-alanyl-D-alanine + UMP  (cytosol)
   Genes: gvh:HMPREF9231_1086

4. Udp-N-Acetyl-D-Glucosamine:Undecaprenyl-Diphospho-N-Acetylmuramoyl-L-Alanyl-Gamma-D-Glutamyl-Meso-2,6-Diaminopimeloyl-D-Alanyl-D-Alanine 4-Beta-N-Acetylglucosaminlytransferase, EC 2.4.1.227
   Undecaprenyl-diphospho-N-acetylmuramoyl-L-alanyl-D-glutamyl-meso-2-6-diaminopimeloyl-D-alanyl-D-alanine + UDP-N-acetylglucosamine ⇌ Undecaprenyl-diphospho-N-acetylmuramoyl--N-acetylglucosamine-L-ala-D-glu-meso-2-6-diaminopimeloyl-D-ala-D-ala + UDP  (cytosol)
   Genes: gvh:HMPREF9231_1083 or lxy:O159_16300

5. Udp-N-Acetyl-D-Glucosamine:N-Acetyl-Alpha-D-Muramyl(Oyl-L-Ala-Gamma-D-Glu-L-Lys-D-Ala-D-Ala)-Diphosphoundecaprenol 4-Beta-N-Acetylglucosaminlytransferase, EC 2.4.1.227
   UDP-N-acetylglucosamine + MurAc(oyl-L-Ala-D-gamma-Glu-L-Lys-D-Ala-D-Ala)-diphospho- undecaprenol ⇌ Undecaprenyl-diphospho-N-acetylmuramoyl-(N-acetylglucosamine)-L-alanyl-gamma-D-glutamyl-L-lysyl-D-alanyl-D-alanine + UDP  (cytosol)
   Genes: gvh:HMPREF9231_1083 or lxy:O159_16300

6. Udp-N-Acetylmuramoyl-L-Alanyl-D-Glutamyl-L-Lysine:Alanyl-D-Alanine Ligase (Adp-Forming), EC 6.3.2.10
   UDP-N-acetylmuramoyl-L-alanyl-D-glutamyl-L-lysine + ATP + Ala-Ala ⇌ UDP-N-acetylmuramoyl-L-alanyl-D-glutamyl-L-lysyl-D-alanyl-D-alanine + ADP + Phosphate + H+  (cytosol)
   Genes: slac:SKTS_14590 or gvh:HMPREF9231_1087

7. UDP-N-acetylmuramoyl-L-alanyl-D-glutamate:L-lysine ligase, EC 6.3.2.7
   L-Lysine + ATP + UDP-N-acetylmuramoyl-L-alanyl-D-glutamate → UDP-N-acetylmuramoyl-L-alanyl-gamma-D-glutamyl-L-lysine + ADP + Phosphate + H+  (cytosol)

8. UDP-N-acetylmuramoyl-L-alanyl-D-glutamyl-L-lysine:alanyl-D-alanine, EC 6.3.2.10
   ATP + Ala-Ala + UDP-N-acetylmuramoyl-L-alanyl-gamma-D-glutamyl-L-lysine → UDPMurAc(oyl-L-Ala-D-gamma-Glu-L-Lys-D-Ala-D-Ala) + ADP + Phosphate + H+  (cytosol)

Genes: lje:BUE77_02575, gvh:HMPREF9231_1086, slac:SKTS_14590, gvh:HMPREF9231_1087, gvh:HMPREF9231_1083, lxy:O159_16300

Subsystem: Peptidoglycan biosynthesis